Clostridium beijerinckii NCIMB 8052 (jmcamza/biotech-strains-gems): Sulfur metabolism
Organism: Clostridium beijerinckii NCIMB 8052
3 reactions and 2 genes.
The model file names no subsystems; reactions are grouped by the subsystem or pathway that their identifiers have in BiGG, VMH, KEGG or MetaCyc, so a group may be only a fragment of its pathway.

reaction | equation | compartment | EC | gene rule | PMID
FDMOtau: FMNH2 dependent monooxygenase | Reduced FMN + O2 + Taurine -> Aminoacetaldehyde + FMN + H+ + H2O + Sulfite | cytosol | - | - | -
ALDD31: Aminoacetaldehyde oxidation | Aminoacetaldehyde + H2O + NAD+ -> Glycine + 2 H+ + NADH | cytosol | - | KDJ94_RS04025 or KDJ94_RS20100 | -
PAPSSH | H2O + 3'-Phosphoadenylyl sulfate -> 2 H+ + Adenosine 3',5'-bisphosphate + Sulfate | cytosol | 3.6.2.2 | - | -